Atrazine degradation in Ligilactobacillus ruminis ATCC 27782
Subsystem of Lactobacillus ruminis ATCC 27782 (Tjmoutinho/Lactobacillus), a genome-scale metabolic model of Ligilactobacillus ruminis ATCC 27782. It holds 4 reactions and 3 genes.
The model file names no subsystems; reactions are grouped by the subsystem or pathway that their identifiers have in BiGG, VMH, KEGG or MetaCyc, so a group may be only a fragment of its pathway.

reaction | equation | compartment | EC | gene rule | PMID
rxn04779_c: rxn04779 | H2O + H+ + Cyromazine ⇌ NH3 + N-Cyclopropylammeline | cytosol | 3.5.4.- | 1069534_._5_._peg_._1351 | -
rxn04780_c: rxn04780 | H2O + H+ + N-Cyclopropylammeline ⇌ NH3 + N-Cyclopropylammelide | cytosol | 3.5.4.- | 1069534_._5_._peg_._1351 | -
rxn04781_c: rxn04781 | H2O + H+ + N-Cyclopropylammelide ⇌ Cyanuric acid + Cyclopropylamine | cytosol | 3.5.4.- | 1069534_._5_._peg_._1351 | -
rxn03849_c: biuret amidohydrolase | H2O + Biuret ⇌ NH3 + Allophanate | cytosol | 3.5.1.84 | 1069534_._5_._peg_._1364 or 1069534_._5_._peg_._1792 | -